Histidine metabolism in Helicobacter pylori GAM83Bi
Subsystem of AGORA2 Helicobacter pylori GAM83Bi, a genome-scale metabolic model of Helicobacter pylori GAM83Bi, version 2.01. It holds 3 reactions and 4 genes.
Reactions are grouped by the subsystem they have in other AGORA2 strains.

1. Imidazole Acetaldeyde Dehydrogenase, EC 1.2.1.3
   H2O + imidazole-4-acetaldehyde + NAD+ → 2 H+ + imidazol-4-ylacetate + NADH  (cytoplasm)
   Genes: WP_001964969.1

2. iad[c] amidohydrolase, EC 3.5.1.4
   H2O + Indole-3-acetamide → indole-3-acetate + Ammonium  (cytoplasm)
   Genes: HMPREF1427_RS06380

3. Imidazolonepropionase, EC 3.5.2.7
   4-Imidazolone-5-propanoate + H2O → N-Formimidoyl-L-glutamate + H+  (cytoplasm)
   Genes: WP_001965850.1 or HMPREF1427_RS07055

Genes: WP_001964969.1, HMPREF1427_RS06380, WP_001965850.1, HMPREF1427_RS07055